One subsystem of bin25_IDBA_re-assembly_contigs.fa_assembly.RAST.mdl (vicru93/Community-scale-metabolic-modelling-in-AD), a genome-scale metabolic model of an organism or community that the file does not name: 7 reactions and 15 genes.
The model file names no subsystems; reactions are grouped by the subsystem or pathway that their identifiers have in BiGG, VMH, KEGG or MetaCyc, so a group may be only a fragment of its pathway.

reaction | equation | compartment | EC | gene rule | PMID
L-Cysteine:2-oxoglutarate aminotransferase | 2-Oxoglutarate + L-Cysteine <=> L-Glutamate + Mercaptopyruvate | cytosol | 2.6.1.1, 2.6.1.3 | bin25_IDBA_re-assembly_contigs.fa_assembly.RAST.CDS.2185 and bin25_IDBA_re-assembly_contigs.fa_assembly.RAST.CDS.521 and bin25_IDBA_re-assembly_contigs.fa_assembly.RAST.CDS.521_mRNA | -
L-Cysteate:2-oxoglutarate aminotransferase | 2-Oxoglutarate + L-Cysteate <=> L-Glutamate + 3-Sulfopyruvate | cytosol | 2.6.1.1 | bin25_IDBA_re-assembly_contigs.fa_assembly.RAST.CDS.2185 and bin25_IDBA_re-assembly_contigs.fa_assembly.RAST.CDS.521 and bin25_IDBA_re-assembly_contigs.fa_assembly.RAST.CDS.521_mRNA | -
S-Adenosyl-L-homocysteine hydrolase | H2O + S-Adenosyl-homocysteine => Homocysteine + Adenosine | cytosol | 3.3.1.1 | bin25_IDBA_re-assembly_contigs.fa_assembly.RAST.CDS.723 and bin25_IDBA_re-assembly_contigs.fa_assembly.RAST.CDS.723_mRNA | -
5-Methyltetrahydrofolate:L-homocysteine S-methyltransferase | Homocysteine + 5-Methyltetrahydrofolate <=> L-Methionine + Tetrahydrofolate | cytosol | 2.1.1.13 | bin25_IDBA_re-assembly_contigs.fa_assembly.RAST.CDS.2133_mRNA and bin25_IDBA_re-assembly_contigs.fa_assembly.RAST.CDS.2132 and bin25_IDBA_re-assembly_contigs.fa_assembly.RAST.CDS.2133 and bin25_IDBA_re-assembly_contigs.fa_assembly.RAST.CDS.2132_mRNA | -
ATP:L-methionine S-adenosyltransferase | H2O + ATP + L-Methionine => Phosphate + PPi + S-Adenosyl-L-methionine + H+ | cytosol | 2.5.1.6 | bin25_IDBA_re-assembly_contigs.fa_assembly.RAST.CDS.1198 and bin25_IDBA_re-assembly_contigs.fa_assembly.RAST.CDS.1198_mRNA | -
L-methionine:oxidized-thioredoxin S-oxidoreductase | H2O + L-Methionine + trdox <=> L-Methionine S-oxide + trdrd | cytosol | 1.8.4.13, 1.8.4.14 | bin25_IDBA_re-assembly_contigs.fa_assembly.RAST.CDS.29 and bin25_IDBA_re-assembly_contigs.fa_assembly.RAST.CDS.29_mRNA | -
L-methionine methanethiol-lyase (deaminating;2-oxobutanoate-forming) | H2O + L-Methionine <=> NH3 + 2-Oxobutyrate + MTTL | cytosol | 4.4.1.11 | bin25_IDBA_re-assembly_contigs.fa_assembly.RAST.CDS.348_mRNA and bin25_IDBA_re-assembly_contigs.fa_assembly.RAST.CDS.348 | -

Subsystem: Cysteine and methionine metabolism